Riboflavin metabolism in Bacteroides faecichinchillae
Subsystem of 871325.0 (lanl/friendlyNets), a genome-scale metabolic model of Bacteroides faecichinchillae. It holds 10 reactions and 5 genes.
The model file names no subsystems; reactions are grouped by the subsystem or pathway that their identifiers have in BiGG, VMH, KEGG or MetaCyc, so a group may be only a fragment of its pathway.

1. D-ribulose 5-phosphate formate-lyase (L-3,4-dihydroxybutan-2-one 4-phosphate-forming) (rxn05040_c0), EC 4.1.99.12
   D-Ribulose5-phosphate -> Formate + 3-4-dihydroxy-2-butanone4-phosphate + H+  (cytosol)
   Genes: SHF08748.1

2. 5-amino-6-(D-ribitylamino)uracil butanedionetransferase (rxn03080_c0), EC 2.5.1.78
   4--1-D-Ribitylamino-5-aminouracil + 3-4-dihydroxy-2-butanone4-phosphate -> 6-7-Dimethyl-8--1-D-ribityllumazine + 2 H2O + Phosphate + H+  (cytosol)
   Genes: SHE93236.1

3. 6,7-Dimethyl-8-(1-D-ribityl)lumazine:6,7-dimethyl-8-(1-D-ribityl)lumazine 2,3-butanediyltransferase (rxn00048_c0), EC 2.5.1.9
   H+ + 2 6-7-Dimethyl-8--1-D-ribityllumazine -> Riboflavin + 4--1-D-Ribitylamino-5-aminouracil  (cytosol)
   Genes: SHF72044.1

4. ATP:riboflavin 5'-phosphotransferase (rxn00392_c0), EC 2.7.1.26
   Riboflavin + ATP -> FMN + ADP + H+  (cytosol)
   Genes: SHF51094.1

5. ATP:FMN adenylyltransferase (rxn00122_c0), EC 2.7.7.2
   ATP + FMN -> PPi + FAD  (cytosol)
   Genes: SHF51094.1

6. GTP 7,8-8,9-dihydrolase (diphosphate-forming) (rxn00300_c0), EC 3.5.4.25
   3 H2O + GTP -> 2,5-Diamino-6-(5'-phosphoribosylamino)-4-pyrimidineone + PPi + Formate + 3 H+  (cytosol)
   Genes: SHF08748.1

7. 2,5-Diamino-6-hydroxy-4-(5-phosphoribosylamino)-pyrimidine 2-aminohydrolase (rxn02475_c0), EC 3.5.4.26
   H2O + H+ + 2,5-Diamino-6-(5'-phosphoribosylamino)-4-pyrimidineone -> 5-Amino-6--5-phosphoribosylaminouracil + NH3  (cytosol)
   Genes: SHE55449.1

8. 5-amino-6-(5-phosphoribitylamino)uracil:NADP+ 1'-oxidoreductase (rxn02474_c0), EC 1.1.1.193
   5-Amino-6--5-phosphoribitylaminouracil + NADP <-> NADPH + H+ + 5-Amino-6--5-phosphoribosylaminouracil  (cytosol)
   Genes: SHE55449.1

9. 2,5-diamino-6-(5-phospho-D-ribitylamino)pyrimidin-4(3H)-one:NAD+ 1'-oxidoreductase (rxn10504_c0), EC 1.1.1.302
   NADH + H+ + 2,5-Diamino-6-(5'-phosphoribosylamino)-4-pyrimidineone -> NAD + 2,5-diamino-6-ribitylamino-4(3H)-pyrimidinone 5'-phosphate  (cytosol)

10. 2,5-diamino-6-ribitylamino-4(3H)-pyrimidinone 5'-phosphate deaminase (rxn10506_c0), EC 3.5.4.-
   2,5-diamino-6-ribitylamino-4(3H)-pyrimidinone 5'-phosphate + H2O + H+ -> NH3 + 5-Amino-6--5-phosphoribitylaminouracil  (cytosol)
   Genes: SHE55449.1